SRR9206146.asm1 (Gibbons-Lab/2021_microbiome_course_data): Transport, Outer Membrane
Organism: an organism or community that the file does not name
41 reactions and 8 genes.
The model file names no subsystems; reactions are grouped by the subsystem or pathway that their identifiers have in BiGG, VMH, KEGG or MetaCyc, so a group may be only a fragment of its pathway.

reaction | equation | compartment | EC | gene rule | PMID
14GLUCANtexi: 1,4-alpha-D-glucan transport via diffusion (extracellular to periplasm) irreversible | 1,4-alpha-D-glucan [extracellular space] -> 1,4-alpha-D-glucan [periplasm] | several | 2.4.1.161 | - | -
25DKGLCNtex: 2 5 diketo D gluconate transport via diffusion  extracellular to periplasm | 2,5-diketo-D-gluconate [extracellular space] <-> 2,5-diketo-D-gluconate [periplasm] | several | - | - | -
2DHGLCNtex: Ketogluconate transport via diffusion  extracellular to periplasm | 2-Dehydro-D-gluconate [extracellular space] <-> 2-Dehydro-D-gluconate [periplasm] | several | - | - | -
4OXPTNtex: 4 Oxopentanoate transport via diffusion | 4 Oxopentanoate [extracellular space] <-> 4 Oxopentanoate [periplasm] | several | - | - | -
APCtex: Ampicilin transport  extracellular | Ampicillin [extracellular space] <-> Ampicillin [periplasm] | several | - | - | -
CARNtex: L Carnosine transport via diffusion  extracellular to periplasm | L-Carnosine [extracellular space] <-> L-Carnosine [periplasm] | several | - | - | -
CMtpp: Chloramphenicol transport via TolC system | Chloramphenicol [periplasm] + H+ [periplasm] -> Chloramphenicol [extracellular space] + H+ [cytosol] | several | - | k141_267_8 or (k141_250_7 and k141_51_39) or (k141_411_3 and k141_51_39) or (k141_146_1 and k141_411_3 and k141_51_39) | -
COt_1: Co transport via diffusion (extracellular to periplasm) | Carbon monoxide [extracellular space] <-> Carbon monoxide [periplasm] | several | - | none (spontaneous) | -
DOXRBCNtpp: Doxorubicin transport via TolC system | Doxorubicin [periplasm] + H+ [periplasm] -> Doxorubicin [extracellular space] + H+ [cytosol] | several | - | (k141_250_7 and k141_51_39) or (k141_411_3 and k141_51_39) | -
FE3DCITtonex: Ferric-dicitrate transport via ton system (extracellular) | Fe(III)dicitrate [extracellular space] + H+ [periplasm] -> Fe(III)dicitrate [periplasm] + H+ [cytosol] | several | - | k141_75_3 | -
FEENTERtonex: Fe-enterobactin transport via ton system (extracellular) | Fe-enterobactin [extracellular space] + H+ [periplasm] -> Fe-enterobactin [periplasm] + H+ [cytosol] | several | - | k141_340_9 | -
FUSAtpp: Fusidic acid transport via TolC system | Fusidic acid [periplasm] + H+ [periplasm] -> Fusidic acid [extracellular space] + H+ [cytosol] | several | - | (k141_250_7 and k141_51_39) or (k141_411_3 and k141_51_39) | -
HCO3tex: Bicarbonate transport via diffusion (extracellular to periplasm) | Bicarbonate [extracellular space] <-> Bicarbonate [periplasm] | several | - | - | -
HPAtexi: Heptanoate transport via diffusion  extracellular to periplasm | Heptanoate [extracellular space] -> Heptanoate [periplasm] | several | - | - | -
MALTtexi: MaltoseMaltotriose transport via diffusion (extracellular to periplasm) irreversible | Maltose [extracellular space] -> Maltose [periplasm] | several | - | - | -
MCSNtex: Cytosine transport in via diffusion | 5-Methylcytosine [extracellular space] <-> 5-Methylcytosine [periplasm] | several | - | - | -
M_Xylt1: M xylene  outer membrane porin transport | M-Xylene [extracellular space] <-> M-Xylene [periplasm] | several | - | - | -
N2tex: Nitrogen exchange, diffusion (extra-organism to periplasm) | Nitrogen [extracellular space] <-> Nitrogen [periplasm] | several | - | - | -
PHEDCAtexi: 1  Phenyldecanoic acid transport via diffusion  extracellular to periplasm | 10 Phenyldecanoic acid [extracellular space] -> 10 Phenyldecanoic acid [periplasm] | several | - | - | -
PHEHPAtexi: 7 Phenylheptanoic acid transport via diffusion  extracellular to periplasm | 7 Phenylheptanoic acid [extracellular space] -> 7 Phenylheptanoic acid [periplasm] | several | - | - | -
PHEHXAtexi: 6 Phenylhexanoic transport via diffusion  extracellular to periplasm | 6 Phenylhexanoic acid [extracellular space] -> 6 Phenylhexanoic acid [periplasm] | several | - | - | -
PHENONAtexi: 9 Phenylnonanoic acid transport via diffusion  extracellular to periplasm | 9 Phenylnonanoic acid [extracellular space] -> 9 Phenylnonanoic acid [periplasm] | several | - | - | -
PHEOCTAtexi: 8 Phenyloctanoic acid transport via diffusion  extracellular to periplasm | 8 Phenyloctanoic acid [extracellular space] -> 8 Phenyloctanoic acid [periplasm] | several | - | - | -
PHEPTtexi: 5 Phenylvaleric acid transport via diffusion  extracellular to periplasm | 5 phenylvaleric acid [extracellular space] -> 5 phenylvaleric acid [periplasm] | several | - | - | -
PTAtex: Pentanoate transport via diffusion (extracellular to periplasm) | Pentanoate [extracellular space] <-> Pentanoate [periplasm] | several | - | - | -
P_Xylt1: P xylene  outer membrane porin transport | P-methyltoluene [extracellular space] <-> P-methyltoluene [periplasm] | several | - | - | -
RHAP100tex: R 3 Hydroxyphenyl acid transport diffusion C100  extracellularperiplasm | 3 Hydroxy 10 phenyldecanoic acid [periplasm] <-> 3 Hydroxy 10 phenyldecanoic acid [extracellular space] | several | - | - | -
RHAP50tex: R 3 Hydroxyphenyl acid transport diffusion C50  extracellularperiplasm | 3 Hydroxy 5 phenylpentanoic acic [periplasm] <-> 3 Hydroxy 5 phenylpentanoic acic [extracellular space] | several | - | - | -
RHAP60tex: R 3 Hydroxyphenyl acid transport diffusion C60  extracellularperiplasm | 3 Hydroxy 6 phenylhexanoic acid [periplasm] <-> 3 Hydroxy 6 phenylhexanoic acid [extracellular space] | several | - | - | -
RHAP70tex: R 3 Hydroxyphenyl acid transport diffusion C70  extracellularperiplasm | 3 Hydroxy 7 phenylheptanoic acid [periplasm] <-> 3 Hydroxy 7 phenylheptanoic acid [extracellular space] | several | - | - | -
RHAP80tex: R 3 Hydroxyphenyl acid transport diffusion C80  extracellularperiplasm | 3 Hydroxy 8 phenyloctanoic acid [periplasm] <-> 3 Hydroxy 8 phenyloctanoic acid [extracellular space] | several | - | - | -
RHAP90tex: R 3 Hydroxyphenyl acid transport diffusion C90  extracellularperiplasm | 3 Hydroxy 9 phenylnonanoic acid [periplasm] <-> 3 Hydroxy 9 phenylnonanoic acid [extracellular space] | several | - | - | -
SALCHS4FEtonex: Salmochelin S4 Fe III transport via ton system extracellular | H+ [periplasm] + Salmochelin-S4-Fe-III [extracellular space] -> H+ [cytosol] + Salmochelin-S4-Fe-III [periplasm] | several | - | k141_75_3 | -
SHEMEtonex: Siroheme ton dependend transport system  extracellular to periplasm | H+ [periplasm] + Siroheme [extracellular space] -> H+ [cytosol] + Siroheme [periplasm] | several | - | k141_220_33 | -
TNTtex: Trinitrotoluene transport via diffusion  extracellular to periplasm  irreversible | 2 4 6 Trinitrotoluene [extracellular space] -> 2 4 6 Trinitrotoluene [periplasm] | several | - | - | -
TOLtex: Toluene  outer membrane porin transport | Toluene [extracellular space] <-> Toluene [periplasm] | several | - | - | -
TTRCYCtpp: Tetracycline transport via TolC system | H+ [periplasm] + Tetracycline [periplasm] -> H+ [cytosol] + Tetracycline [extracellular space] | several | - | k141_267_8 or (k141_250_7 and k141_51_39) or (k141_411_3 and k141_51_39) or (k141_146_1 and k141_411_3 and k141_51_39) | -
NOVBCNtex: Novobiocin transport via diffusion (extracellular to periplasm) | Novobiocin [extracellular space] <-> Novobiocin [periplasm] | several | - | none (spontaneous) | -
NOVBCNtpp: Novobiocin transport via TolC system | H+ [periplasm] + Novobiocin [periplasm] -> H+ [cytosol] + Novobiocin [extracellular space] | several | - | (k141_250_7 and k141_51_39) or (k141_411_3 and k141_51_39) | -
PHEMEtiex: Protoheme transport irreversible out via diffusion (periplasm to extracellular) | Protoheme [periplasm] -> Protoheme [extracellular space] | several | - | - | -
PHEMEtonex: Heme ton dependend transport system  extracellular to periplasm | H+ [periplasm] + Protoheme [extracellular space] -> H+ [cytosol] + Protoheme [periplasm] | several | - | k141_220_33 | -